Reactions with no subsystem in Saccharomyces cerevisiae S288C (part 6 of 6)
Subsystem of yeast_5_01_model_xml_with_groups (cnapy-org/metabolic-pathway-maps), a genome-scale metabolic model of Saccharomyces cerevisiae S288C. It holds 1335 reactions and 659 genes.

reaction | equation | compartment | EC | gene rule | PMID
isa IPC | inositol-P-ceramide B (C24) -> 0.96 inositol-P-ceramide | Golgi | - | - | -
MIPC synthase | inositol-P-ceramide B (C24) + GDP-alpha-D-mannose -> mannosylinositol phosphorylceramide B (C24) + GDP | Golgi | - | (CSG2 [YBR036C] and SUR1 [YPL057C]) or (CSG2 [YBR036C] and CSH1 [YBR161W]) | -
isa MIPC | mannosylinositol phosphorylceramide B (C24) -> 0.964 mannosylinositol phosphorylceramide | Golgi | - | - | -
inositolphosphotransferase | mannosylinositol phosphorylceramide B (C24) + 1-phosphatidyl-1D-myo-inositol -> diglyceride + inositol phosphomannosylinositol phosphoceramide B (C24) | Golgi | - | IPT1 [YDR072C] | -
isa M(IP)2C | inositol phosphomannosylinositol phosphoceramide B (C24) -> 0.968 inositol phosphomannosylinositol phosphoceramide | Golgi | - | - | -
IPC synthase | ceramide-4 (C26) + 1-phosphatidyl-1D-myo-inositol -> diglyceride + inositol-P-ceramide D (C26) | Golgi | - | KEI1 [YDR367W] and AUR1 [YKL004W] | -
isa IPC | inositol-P-ceramide D (C26) -> inositol-P-ceramide | Golgi | - | - | -
MIPC synthase | inositol-P-ceramide D (C26) + GDP-alpha-D-mannose -> GDP + mannosylinositol phosphorylceramide D (C26) | Golgi | - | (CSG2 [YBR036C] and SUR1 [YPL057C]) or (CSG2 [YBR036C] and CSH1 [YBR161W]) | -
isa MIPC | mannosylinositol phosphorylceramide D (C26) -> mannosylinositol phosphorylceramide | Golgi | - | - | -
inositolphosphotransferase | mannosylinositol phosphorylceramide D (C26) + 1-phosphatidyl-1D-myo-inositol -> diglyceride + inositol phosphomannosylinositol phosphoceramide D (C26) | Golgi | - | IPT1 [YDR072C] | -
isa M(IP)2C | inositol phosphomannosylinositol phosphoceramide D (C26) -> inositol phosphomannosylinositol phosphoceramide | Golgi | - | - | -
IPC synthase | ceramide-4 (C24) + 1-phosphatidyl-1D-myo-inositol -> diglyceride + inositol-P-ceramide D (C24) | Golgi | - | KEI1 [YDR367W] and AUR1 [YKL004W] | -
isa IPC | inositol-P-ceramide D (C24) -> 0.96 inositol-P-ceramide | Golgi | - | - | -
MIPC synthase | inositol-P-ceramide D (C24) + GDP-alpha-D-mannose -> mannosylinositol phosphorylceramide D (C24) + GDP | Golgi | - | (CSG2 [YBR036C] and SUR1 [YPL057C]) or (CSG2 [YBR036C] and CSH1 [YBR161W]) | -
isa MIPC | mannosylinositol phosphorylceramide D (C24) -> 0.964 mannosylinositol phosphorylceramide | Golgi | - | - | -
inositolphosphotransferase | mannosylinositol phosphorylceramide D (C24) + 1-phosphatidyl-1D-myo-inositol -> diglyceride + inositol phosphomannosylinositol phosphoceramide D (C24) | Golgi | - | IPT1 [YDR072C] | -
isa M(IP)2C | inositol phosphomannosylinositol phosphoceramide D (C24) -> 0.968 inositol phosphomannosylinositol phosphoceramide | Golgi | - | - | -
IPS phospholipase C | mannosylinositol phosphorylceramide A (C26) + H2O -> ceramide-1 (C26) + mannose-1D-myo-inositol 1-phosphate | endoplasmic reticulum | - | ISC1 [YER019W] | -
IPS phospholipase C | mannosylinositol phosphorylceramide A (C24) + H2O -> ceramide-1 (C24) + mannose-1D-myo-inositol 1-phosphate | endoplasmic reticulum | - | ISC1 [YER019W] | -
L-threonine deaminase | L-threonine -> 2-oxobutanoate + ammonium | mitochondrion | - | ILV1 [YER086W] | -
2-oxobutanoate dehydrogenase | NAD + 2-oxobutanoate + coenzyme A -> NADH + propionyl-CoA + carbon dioxide | mitochondrion | - | - | -
L-sorbitol dehydrogenase (L-sorbose-producing) | L-glucitol + NAD -> L-sorbose + H+ + NADH | cytoplasm | - | SOR1 [YJR159W] | -
lanosterol synthase | (S)-2,3-epoxysqualene -> lanosterol | cytoplasm | - | ERG7 [YHR072W] | -
cytochrome P450 lanosterol 14-alpha-demethylase (NADP) | 3 oxygen + lanosterol + 2 H+ + 3 NADPH -> 4,4-dimethyl-5alpha-cholesta-8,14,24-trien-3beta-ol + 4 H2O + 3 NADP(+) + formate | cytoplasm | - | ERG11 [YHR007C] and NCP1 [YHR042W] | -
C-14 sterol reductase | NADPH + 4,4-dimethyl-5alpha-cholesta-8,14,24-trien-3beta-ol + H+ -> NADP(+) + 14-demethyllanosterol | cytoplasm | - | ERG24 [YNL280C] | -
C-4 sterol methyl oxidase (4,4-dimethylzymosterol) | 14-demethyllanosterol + 3 NADPH + 3 oxygen + 3 H+ -> 3 NADP(+) + 4 H2O + 4beta-methylzymosterol-4alpha-carboxylic acid | cytoplasm | - | ERG25 [YGR060W] | -
C-3 sterol dehydrogenase (4-methylzymosterol) | NAD + 4beta-methylzymosterol-4alpha-carboxylic acid -> NADH + carbon dioxide + 3-dehydro-4-methylzymosterol + H+ | cytoplasm | - | ERG26 [YGL001C] | -
C-3 sterol keto reductase (4-methylzymosterol) | NADPH + 3-dehydro-4-methylzymosterol + H+ -> NADP(+) + 4alpha-methylzymosterol | cytoplasm | - | ERG27 [YLR100W] | -
C-4 methyl sterol oxidase | oxygen + NADPH + H+ + 4alpha-methylzymosterol -> NADP(+) + zymosterol intermediate 1a + H2O | cytoplasm | - | ERG25 [YGR060W] | -
C-4 methyl sterol oxidase | oxygen + NADPH + zymosterol intermediate 1a + H+ -> NADP(+) + zymosterol intermediate 1b + 2 H2O | cytoplasm | - | ERG25 [YGR060W] | -
C-4 methyl sterol oxidase | oxygen + NADPH + zymosterol intermediate 1b + H+ -> NADP(+) + zymosterol intermediate 1c + H2O | cytoplasm | - | ERG25 [YGR060W] | -
cytochrome P450 lanosterol 14-alpha-demethylase (NAD) | 3 oxygen + lanosterol + 2 H+ + 3 NADH -> 4,4-dimethyl-5alpha-cholesta-8,14,24-trien-3beta-ol + 4 H2O + 3 NAD + formate | cytoplasm | - | (ERG11 [YHR007C] and CBR1 [YIL043C] and CYB5 [YNL111C]) or (ERG11 [YHR007C] and MCR1 [YKL150W] and CYB5 [YNL111C]) | -
methionyl-tRNA synthetase | tRNA(Met), mitchondrial + ATP + L-methionine -> AMP + diphosphate + Met-tRNA(Met) | mitochondrion | - | MSM1 [YGR171C] | -
cis-prenyltransferase step 01 | isopentenyl diphosphate + farnesyl diphosphate <-> diphosphate + geranylgeranyl diphosphate | lipid particle | - | RER2 [YBR002C] or SRT1 [YMR101C] | -
cis-prenyltransferase step 02 | isopentenyl diphosphate + geranylgeranyl diphosphate <-> 3 H+ + diphosphate + pentaprenyl diphosphate | lipid particle | - | RER2 [YBR002C] or SRT1 [YMR101C] | -
cis-prenyltransferase step 03 | isopentenyl diphosphate + pentaprenyl diphosphate <-> diphosphate + hexaprenyl diphosphate | lipid particle | - | RER2 [YBR002C] or SRT1 [YMR101C] | -
cis-prenyltransferase step 04 | 3 H+ + isopentenyl diphosphate + hexaprenyl diphosphate <-> diphosphate + heptaprenyl diphosphate | lipid particle | - | RER2 [YBR002C] or SRT1 [YMR101C] | -
cis-prenyltransferase step 05 | isopentenyl diphosphate + heptaprenyl diphosphate <-> octaprenyl diphosphate + diphosphate | lipid particle | - | RER2 [YBR002C] or SRT1 [YMR101C] | -
cis-prenyltransferase step 06 | isopentenyl diphosphate + octaprenyl diphosphate <-> diphosphate + nonaprenyl diphosphate | lipid particle | - | RER2 [YBR002C] or SRT1 [YMR101C] | -
cis-prenyltransferase step 07 | isopentenyl diphosphate + nonaprenyl diphosphate <-> decaprenyl diphosphate + diphosphate | lipid particle | - | RER2 [YBR002C] or SRT1 [YMR101C] | -
cis-prenyltransferase step 08 | decaprenyl diphosphate + isopentenyl diphosphate <-> diphosphate + undecaprenyl diphosphate | lipid particle | - | RER2 [YBR002C] or SRT1 [YMR101C] | -
cis-prenyltransferase step 09 | isopentenyl diphosphate + undecaprenyl diphosphate <-> diphosphate + dodecaprenyl diphosphate | lipid particle | - | RER2 [YBR002C] or SRT1 [YMR101C] | -
cis-prenyltransferase step 10 | isopentenyl diphosphate + dodecaprenyl diphosphate <-> diphosphate + tridecaprenyl diphosphate | lipid particle | - | RER2 [YBR002C] or SRT1 [YMR101C] | -
cis-prenyltransferase step 11 | isopentenyl diphosphate + tridecaprenyl diphosphate <-> tetradecaprenyl diphosphate + diphosphate | lipid particle | - | RER2 [YBR002C] or SRT1 [YMR101C] | -
isa dolichol | tetradecaprenyl diphosphate -> 0.636 dolichol | lipid particle | - | - | -
cis-prenyltransferase step 12 | tetradecaprenyl diphosphate + isopentenyl diphosphate <-> diphosphate + pentadecaprenyl diphosphate | lipid particle | - | RER2 [YBR002C] or SRT1 [YMR101C] | -
isa dolichol | pentadecaprenyl diphosphate -> 0.682 dolichol | lipid particle | - | - | -
cis-prenyltransferase step 13 | isopentenyl diphosphate + pentadecaprenyl diphosphate <-> diphosphate + hexadecaprenyl diphosphate | lipid particle | - | RER2 [YBR002C] or SRT1 [YMR101C] | -
isa dolichol | hexadecaprenyl diphosphate -> 0.727 dolichol | lipid particle | - | - | -
cis-prenyltransferase step 14 | isopentenyl diphosphate + hexadecaprenyl diphosphate <-> diphosphate + heptadecaprenyl diphosphate | lipid particle | - | RER2 [YBR002C] or SRT1 [YMR101C] | -
isa dolichol | heptadecaprenyl diphosphate -> 0.773 dolichol | lipid particle | - | - | -
cis-prenyltransferase step 15 | isopentenyl diphosphate + heptadecaprenyl diphosphate <-> diphosphate + octadecaprenyl diphosphate | lipid particle | - | RER2 [YBR002C] or SRT1 [YMR101C] | -
isa dolichol | octadecaprenyl diphosphate -> 0.818 dolichol | lipid particle | - | - | -
cis-prenyltransferase step 16 | isopentenyl diphosphate + octadecaprenyl diphosphate <-> diphosphate + nonadecaprenyl diphosphate | lipid particle | - | SRT1 [YMR101C] | -
isa dolichol | nonadecaprenyl diphosphate -> 0.864 dolichol | lipid particle | - | - | -
cis-prenyltransferase step 17 | isopentenyl diphosphate + nonadecaprenyl diphosphate <-> diphosphate + icosaprenyl diphosphate | lipid particle | - | SRT1 [YMR101C] | -
isa dolichol | icosaprenyl diphosphate -> 0.909 dolichol | lipid particle | - | - | -
cis-prenyltransferase step 18 | icosaprenyl diphosphate + isopentenyl diphosphate <-> diphosphate + henicosaprenyl diphosphate | lipid particle | - | SRT1 [YMR101C] | -
isa dolichol | henicosaprenyl diphosphate -> 0.955 dolichol | lipid particle | - | - | -
cis-prenyltransferase step 19 | isopentenyl diphosphate + henicosaprenyl diphosphate <-> diphosphate + docosaprenyl diphosphate | lipid particle | - | SRT1 [YMR101C] | -
isa dolichol | docosaprenyl diphosphate -> dolichol | lipid particle | - | - | -
D-arabinose 1-dehydrogenase (NAD) | D-arabinose + NAD -> H+ + NADH + D-arabinono-1,4-lactone | cytoplasm | - | ARA2 [YMR041C] | -
IPS phospholipase C | inositol-P-ceramide B (C26) + H2O -> ceramide-2 (C26) + 1D-myo-inositol 1-phosphate | endoplasmic reticulum | - | ISC1 [YER019W] | -
phosphatidylserine decarboxylase | phosphatidyl-L-serine -> phosphatidylethanolamine + carbon dioxide | Golgi | - | PSD2 [YGR170W] | -
phosphatidylserine decarboxylase | phosphatidyl-L-serine -> phosphatidylethanolamine + carbon dioxide | vacuole | - | PSD2 [YGR170W] | -
3',5'-cyclic-nucleotide phosphodiesterase | H2O + 3',5'-cyclic GMP -> H+ + GMP | cytoplasm | - | PDE2 [YOR360C] | -
3',5'-cyclic-nucleotide phosphodiesterase | 3',5'-cyclic CMP + H2O -> H+ + CMP | cytoplasm | - | PDE2 [YOR360C] | -
3',5'-cyclic-nucleotide phosphodiesterase | H2O + 3',5'-cyclic dAMP -> dAMP + H+ | cytoplasm | - | PDE2 [YOR360C] | -
5'-nucleotidase (dAMP) | dAMP + H2O -> phosphate + 2'-deoxyadenosine | cytoplasm | - | - | -
deoxyadenosine deaminase | H2O + H+ + 2'-deoxyadenosine -> 2'-deoxyinosine + ammonium | cytoplasm | - | AAH1 [YNL141W] | -
3',5'-cyclic-nucleotide phosphodiesterase | H2O + 3',5'-cyclic IMP -> H+ + IMP | cytoplasm | - | PDE2 [YOR360C] | -
2-oxo-4-methyl-3-carboxypentanoate decarboxylation | H+ + (2S)-2-isopropyl-3-oxosuccinate(2-) -> 4-methyl-2-oxopentanoate + carbon dioxide | mitochondrion | - | BAT1 [YHR208W] | -
acyl-protein thioesterase | YHR005C, myristoylated at G2, palmitoylated at C3 <-> YHR005C, myristoylated at G2 | cytoplasm | - | TML25 [YLR118C] | -
acyl-CoA:sterol acyltransferase | lanosterol + palmitoleoyl-CoA -> coenzyme A + lanosteryl palmitoleate | endoplasmic reticulum | - | ARE1 [YCR048W] | -
acyl-CoA:sterol acyltransferase | fecosterol + palmitoleoyl-CoA -> coenzyme A + fecosteryl palmitoleate | endoplasmic reticulum | - | ARE1 [YCR048W] | -
isa fecosterol ester | fecosteryl palmitoleate -> 0.957 fecosterol ester | endoplasmic reticulum | - | - | -
ethanolamine kinase | ATP + ethanolamine -> ADP + O-phosphoethanolamine + H+ | cytoplasm | - | EKI1 [YDR147W] or CKI1 [YLR133W] | -
isa M(IP)2C | inositol phosphomannosylinositol phosphoceramide B' (C26) -> inositol phosphomannosylinositol phosphoceramide | endoplasmic reticulum | - | - | -
isa M(IP)2C | inositol phosphomannosylinositol phosphoceramide B' (C24) -> 0.968 inositol phosphomannosylinositol phosphoceramide | endoplasmic reticulum | - | - | -
isa M(IP)2C | inositol phosphomannosylinositol phosphoceramide A (C26) -> inositol phosphomannosylinositol phosphoceramide | endoplasmic reticulum | - | - | -
isa M(IP)2C | inositol phosphomannosylinositol phosphoceramide D (C24) -> 0.968 inositol phosphomannosylinositol phosphoceramide | endoplasmic reticulum | - | - | -
isa M(IP)2C | inositol phosphomannosylinositol phosphoceramide C (C26) -> inositol phosphomannosylinositol phosphoceramide | endoplasmic reticulum | - | - | -
isa M(IP)2C | inositol phosphomannosylinositol phosphoceramide C (C24) -> 0.968 inositol phosphomannosylinositol phosphoceramide | endoplasmic reticulum | - | - | -
isa M(IP)2C | inositol phosphomannosylinositol phosphoceramide B (C26) -> inositol phosphomannosylinositol phosphoceramide | endoplasmic reticulum | - | - | -
bicarbonate formation | H2O + carbon dioxide <-> bicarbonate + H+ | extracellular | - | - | -
isa fatty acid | octanoate -> 0.308 fatty acid | lipid particle | - | - | -
isa fatty acid | lignoceric acid -> 0.923 fatty acid | lipid particle | - | - | -
squalene epoxidase (NADP) | oxygen + NADPH + squalene + H+ -> NADP(+) + H2O + (S)-2,3-epoxysqualene | endoplasmic reticulum | - | ERG1 [YGR175C] and NCP1 [YHR042W] | -
isa fatty acid | palmitate -> 0.615 fatty acid | lipid particle | - | - | -
isa fatty acid | palmitoleate -> 0.615 fatty acid | lipid particle | - | - | -
isa fatty acid | hexadecanal -> 0.615 fatty acid | lipid particle | - | - | -
isa fatty acid | linoleic acid -> 0.692 fatty acid | lipid particle | - | - | -
isa fatty acid | 8-amino-7-oxononanoate -> 0.346 fatty acid | lipid particle | - | - | -
isa fatty acid | gamma-amino-gamma-cyanobutanoic acid -> 0.192 fatty acid | lipid particle | - | - | -
isa fatty acid | decanoate -> 0.385 fatty acid | lipid particle | - | - | -
isa fatty acid | laurate -> 0.462 fatty acid | lipid particle | - | - | -
isa fatty acid | palmitate -> 0.615 fatty acid | cell envelope | - | - | -
isa fatty acid | palmitoleate -> 0.615 fatty acid | cell envelope | - | - | -
isa fatty acid | myristoleate -> 0.538 fatty acid | lipid particle | - | - | -
isa fatty acid | (S)-3-methyl-2-oxopentanoate -> 0.231 fatty acid | cell envelope | - | - | -
isa fatty acid | 8-amino-7-oxononanoate -> 0.346 fatty acid | mitochondrion | - | - | -
isa fatty acid | gamma-amino-gamma-cyanobutanoic acid -> 0.192 fatty acid | mitochondrion | - | - | -
isa fatty acid | laurate -> 0.462 fatty acid | mitochondrion | - | - | -
isa acyl-CoA | octanoyl-CoA -> 0.617 acyl-CoA | endoplasmic reticulum | - | - | -
isa acyl-CoA | oleoyl-CoA -> 0.83 acyl-CoA | endoplasmic reticulum | - | - | -
isa acyl-CoA | malonyl-CoA -> 0.511 acyl-CoA | endoplasmic reticulum | - | - | -
isa acyl-CoA | itaconyl-CoA -> 0.553 acyl-CoA | endoplasmic reticulum | - | - | -
isa acyl-CoA | propionyl-CoA -> 0.511 acyl-CoA | endoplasmic reticulum | - | - | -
isa acyl-CoA | pimeloyl-CoA -> 0.596 acyl-CoA | endoplasmic reticulum | - | - | -
isa acyl-CoA | palmitoyl-CoA -> 0.787 acyl-CoA | endoplasmic reticulum | - | - | -
isa acyl-CoA | 4-coumaroyl-CoA -> 0.638 acyl-CoA | endoplasmic reticulum | - | - | -
isa acyl-CoA | succinyl-CoA -> 0.532 acyl-CoA | endoplasmic reticulum | - | - | -
isa acyl-CoA | stearoyl-CoA -> 0.83 acyl-CoA | endoplasmic reticulum | - | - | -
hydrogen peroxide reductase (thioredoxin) | hydrogen peroxide + TRX1 -> 2 H2O + YLR043C disulphide | cytoplasm | - | (TSA2 [YDR453C] and TRX2 [YGR209C]) or (TSA2 [YDR453C] and TRX1 [YLR043C]) | -
S-adenosyl-L-methionine:3-hexaprenyl-4,5-dihydroxylate O-methyltransferase | 3-hexaprenyl-4,5-dihydroxybenzoic acid + S-adenosyl-L-methionine -> S-adenosyl-L-homocysteine + H+ + 3-hexaprenyl-4-hydroxy-5-methoxybenzoic acid | mitochondrion | - | COQ4 [YDR204W] and COQ8 [YGL119W] and COQ6 [YGR255C] and COQ9 [YLR201C] and COQ5 [YML110C] and COQ3 [YOL096C] and CAT5 [YOR125C] | -
3-hexaprenyl-4-hydroxy-5-methoxybenzoate decarboxylase | H+ + 3-hexaprenyl-4-hydroxy-5-methoxybenzoic acid -> carbon dioxide + 2-hexaprenyl-6-methoxyphenol | mitochondrion | - | - | -
2-hexaprenyl-6-methoxyphenol monooxygenase | 2-hexaprenyl-6-methoxyphenol + oxygen -> 2-hexaprenyl-6-methoxy-1,4-benzoquinone + H2O | mitochondrion | - | COQ4 [YDR204W] and COQ8 [YGL119W] and COQ6 [YGR255C] and COQ9 [YLR201C] and COQ5 [YML110C] and COQ3 [YOL096C] and CAT5 [YOR125C] | -
2-hexaprenyl-6-methoxy-1,4-benzoquinone methyltransferase | 2-hexaprenyl-6-methoxy-1,4-benzoquinone + S-adenosyl-L-methionine -> 2-hexaprenyl-6-methoxy-3-methyl-1,4-benzoquinone + H+ + S-adenosyl-L-homocysteine | mitochondrion | - | COQ4 [YDR204W] and COQ8 [YGL119W] and COQ6 [YGR255C] and COQ9 [YLR201C] and COQ5 [YML110C] and COQ3 [YOL096C] and CAT5 [YOR125C] | -
quinone oxidoreductase | 2-hexaprenyl-6-methoxy-3-methyl-1,4-benzoquinone + H+ + oxygen + NADH -> 2-hexaprenyl-5-hydroxy-6-methoxy-3-methyl-1,4-benzoquinone + NAD + H2O | mitochondrion | - | COQ4 [YDR204W] and COQ8 [YGL119W] and COQ6 [YGR255C] and COQ9 [YLR201C] and COQ5 [YML110C] and COQ3 [YOL096C] and CAT5 [YOR125C] | -
hexaprenyldihydroxybenzoate methyltransferase | H+ + 2-hexaprenyl-5-hydroxy-6-methoxy-3-methyl-1,4-benzoquinone + S-adenosyl-L-methionine -> ubiquinol-6 + S-adenosyl-L-homocysteine | mitochondrion | - | COQ4 [YDR204W] and COQ8 [YGL119W] and COQ6 [YGR255C] and COQ9 [YLR201C] and COQ5 [YML110C] and COQ3 [YOL096C] and CAT5 [YOR125C] | -
alpha-glucosidase | H2O + maltose -> 2 D-glucose | cytoplasm | - | MAL32 [YBR299W] or IMA1 [YGR287C] or MAL12 [YGR292W] | -
hexokinase (D-glucose:ATP) | D-glucose + ATP -> ADP + D-glucose 6-phosphate + H+ | cytoplasm | - | GLK1 [YCL040W] or HXK1 [YFR053C] or HXK2 [YGL253W] | -
phosphoglucomutase | D-glucose 1-phosphate <-> D-glucose 6-phosphate | cytoplasm | - | PGM1 [YKL127W] or PGM2 [YMR105C] or PRM15 [YMR278W] | -
alpha,alpha-trehalose-phosphate synthase (UDP-forming) | D-glucose 6-phosphate + UDP-D-glucose -> UDP + H+ + alpha,alpha-trehalose 6-phosphate | cytoplasm | - | TPS1 [YBR126C] and TPS2 [YDR074W] and (TSL1 [YML100W] or TPS3 [YMR261C]) | -
trehalose-phosphatase | H2O + alpha,alpha-trehalose 6-phosphate -> phosphate + trehalose | cytoplasm | - | TPS1 [YBR126C] and TPS2 [YDR074W] and (TSL1 [YML100W] or TPS3 [YMR261C]) | -
alpha,alpha-trehalase | H2O + trehalose -> 2 D-glucose | cytoplasm | - | NTH1 [YDR001C] or NTH2 [YBR001C] | -
D-sorbitol reductase | D-glucose + NADPH + H+ -> D-glucitol + NADP(+) | cytoplasm | - | GRE3 [YHR104W] | -
D-sorbitol dehydrogenase (D-fructose producing) | D-glucitol + NAD -> D-fructose + H+ + NADH | cytoplasm | - | SOR1 [YJR159W] | -
hexokinase (D-fructose:ATP) | D-fructose + ATP -> ADP + H+ + D-fructose 6-phosphate | cytoplasm | - | HXK1 [YFR053C] or HXK2 [YGL253W] | -
myo-inositol-1-phosphate synthase | D-glucose 6-phosphate -> 1D-myo-inositol 1-phosphate | cytoplasm | - | INO1 [YJL153C] | -
myo-inositol 1-phosphatase | H2O + 1D-myo-inositol 1-phosphate -> phosphate + myo-inositol | cytoplasm | - | INM2 [YDR287W] or INM1 [YHR046C] | -
6PP-IP5 pyrophosphorylation to 5,6-PP2-IP4 | 6-diphospho-1D-myo-inositol pentakisphosphate + 2 H+ + ATP -> ADP + 5,6-bis(diphospho)-1D-myo-inositol tetrakisphosphate + H2O | cytoplasm | - | KCS1 [YDR017C] | -
ATP adenylyltransferase | GTP + H+ + GDP -> phosphate + P(1),P(4)-bis(5'-guanosyl) tetraphosphate | cytoplasm | - | APA1 [YCL050C] | -
isa fatty acid | hexadecanal -> 0.615 fatty acid | cell envelope | - | - | -
galactokinase | D-galactose + ATP -> ADP + alpha-D-galactose 1-phosphate + H+ | cytoplasm | - | GAL1 [YBR020W] | -
UDPglucose--hexose-1-phosphate uridylyltransferase | alpha-D-galactose 1-phosphate + UDP-D-glucose <-> D-glucose 1-phosphate + UDP-D-galactose | cytoplasm | - | GAL7 [YBR018C] | -
UTP-glucose-1-phosphate uridylyltransferase | H+ + UTP + D-glucose 1-phosphate <-> diphosphate + UDP-D-glucose | cytoplasm | - | UGP1 [YKL035W] | -
UDPglucose 4-epimerase | UDP-D-glucose <-> UDP-D-galactose | cytoplasm | - | GAL10 [YBR019C] | -
glycogen (starch) synthase | H2O + UDP-D-glucose -> UDP + glycogen + H+ | cytoplasm | - | (GSY1 [YFR015C] and GLG2 [YJL137C]) or (GSY1 [YFR015C] and GLG1 [YKR058W]) or (GLG2 [YJL137C] and GSY2 [YLR258W]) or (GLG1 [YKR058W] and GSY2 [YLR258W]) | -
glycogen phosphorylase | phosphate + glycogen -> D-glucose 1-phosphate | cytoplasm | - | GPH1 [YPR160W] | -
glucan 1,4-alpha-glucosidase | glycogen + H2O -> D-glucose | cytoplasm | - | GDB1 [YPR184W] | -
UDP-glucose:ergosterol glucosyltransferase | ergosterol + UDP-D-glucose -> UDP + H+ + ergosterol 3-beta-D-glucoside | cytoplasm | - | ATG26 [YLR189C] | -
galactose-1-phosphate uridylyltransferase | UTP + alpha-D-galactose 1-phosphate + H+ -> diphosphate + UDP-D-galactose | cytoplasm | - | GAL7 [YBR018C] | -
isa MIPC | mannosylinositol phosphorylceramide D (C26) -> mannosylinositol phosphorylceramide | endoplasmic reticulum | - | - | -
acyl-CoA:sterol acyltransferase | zymosterol + palmitoleoyl-CoA -> coenzyme A + zymosteryl palmitoleate | endoplasmic reticulum | - | ARE1 [YCR048W] | -
isa zymosterol ester | zymosteryl palmitoleate -> 0.956 zymosterol ester | endoplasmic reticulum | - | - | -
isa fatty acid | (S)-3-methyl-2-oxopentanoate -> 0.231 fatty acid | lipid particle | - | - | -
phosphatidylethanolamine methyltransferase | S-adenosyl-L-methionine + phosphatidylethanolamine -> S-adenosyl-L-homocysteine + phosphatidyl-N-methylethanolamine + H+ | endoplasmic reticulum | - | CHO2 [YGR157W] | -
phenylalanyl-tRNA synthetase | tRNA(Phe), cytoplasmic + L-phenylalanine + ATP -> AMP + diphosphate + Phe-tRNA(Phe) | cytoplasm | - | FRS2 [YFL022C] and FRS1 [YLR060W] | -
phenylalanyl-tRNA synthetase | tRNA(Phe), mitchondrial + L-phenylalanine + ATP -> Phe-tRNA(Phe) + AMP + diphosphate | mitochondrion | - | MSF1 [YPR047W] | -
acyl-CoA:sterol acyltransferase | episterol + palmitoleoyl-CoA -> coenzyme A + episteryl palmitoleate | endoplasmic reticulum | - | ARE1 [YCR048W] | -
acyl-CoA:sterol acyltransferase | oleoyl-CoA + zymosterol -> coenzyme A + zymosteryl oleate | endoplasmic reticulum | - | ARE1 [YCR048W] | -
isa zymosterol ester | zymosteryl oleate -> zymosterol ester | endoplasmic reticulum | - | - | -
L-hydroxyproline reductase (NADP) | 2 H+ + NADPH + 1-pyrroline-3-hydroxy-5-carboxylic acid -> trans-4-hydroxy-L-proline + NADP(+) | cytoplasm | - | PRO3 [YER023W] | -
Aminobutyraldehyde dehydrogenase | 4-aminobutanal + NAD + H2O -> NADH + 2 H+ + gamma-aminobutyrate | mitochondrion | - | ALD5 [YER073W] or ALD4 [YOR374W] | -
isa fatty acid | gamma-aminobutyrate -> 0.154 fatty acid | mitochondrion | - | - | -
L-asparaginase | L-asparagine + H2O -> ammonium + L-aspartate | extracellular | - | ASP3-1 [YLR155C] or ASP3-2 [YLR157C] or ASP3-3 [YLR158C] or ASP3-4 [YLR160C] | -
L-hydroxyproline dehydrogenase (NAD) | trans-4-hydroxy-L-proline + NAD -> NADH + 1-pyrroline-3-hydroxy-5-carboxylic acid + 2 H+ | mitochondrion | - | PUT2 [YHR037W] | -
L-hydroxyproline reductase (NAD) | 2 H+ + 1-pyrroline-3-hydroxy-5-carboxylic acid + NADH -> trans-4-hydroxy-L-proline + NAD | cytoplasm | - | PRO3 [YER023W] | -
PI3P formation by Vps34 | ATP + phosphatidylinositol -> ADP + 1-phosphatidyl-1D-myo-inositol 3-phosphate | vacuole | - | VPS34 [YLR240W] | -
1-phosphatidylinositol-3-phosphate 5-kinase | ATP + 1-phosphatidyl-1D-myo-inositol 3-phosphate -> H+ + ADP + 1-phosphatidyl-1D-myo-inositol 3,5-bisphosphate | vacuole | - | FAB1 [YFR019W] | -
phosphatidylinositol 3,5-bisphosphate phosphatase | 1-phosphatidyl-1D-myo-inositol 3,5-bisphosphate + H2O <-> 2 H+ + phosphate + 1-phosphatidyl-1D-myo-inositol 3-phosphate | vacuole | - | FIG4 [YNL325C] | -
Pib1-Ptdins(3)P binding | 1-phosphatidyl-1D-myo-inositol 3-phosphate <-> PIB1:phosphatidylinositol 3-phosphate | vacuole | - | - | -
PI4,5P2 binding by YIL105C | 1D-myo-inositol 4,5-bisphosphate <-> 1D-myo-inositol 4,5-bisphosphate:SLM1 | cytoplasm | - | - | -
PI4,5P2 binding by YNL047C | 1D-myo-inositol 4,5-bisphosphate <-> 1D-myo-inositol 4,5-bisphosphate:SLM2 | cytoplasm | - | - | -
leucyl-tRNA synthetase | tRNA(Leu), cytoplasmic + L-leucine + ATP -> Leu-tRNA(Leu) + AMP + diphosphate | cytoplasm | - | CDC60 [YPL160W] | -
leucyl-tRNA synthetase | ATP + tRNA(Leu), mitchondrial + L-leucine -> AMP + diphosphate + Leu-tRNA(Leu) | mitochondrion | - | NAM2 [YLR382C] | -
leukotriene A4 hydrolase | leukotriene A4 + H2O <-> (5S,6S)-di-HETE | cytoplasm | - | LAP2 [YNL045W] | -
deamination [spontaneous] | ADP + H2O + H+ -> ammonium + IDP | cytoplasm | - | - | -
nucleoside diphosphatase | IDP + H2O -> phosphate + H+ + IMP | cytoplasm | - | YND1 [YER005W] | -
nucleoside diphosphate kinase | IDP + ATP -> ADP + ITP | cytoplasm | - | YNK1 [YKL067W] | -
nucleoside triphosphatase | H2O + ITP -> phosphate + IDP + H+ | cytoplasm | - | YND1 [YER005W] | -
leukotriene A4 hydrolase | H2O + leukotriene A4 <-> Delta(6)-trans,Delta(8)-cis-leukotriene B4 | nucleus | - | LAP2 [YNL045W] | -
leukotriene A4 hydrolase | leukotriene A4 + H2O <-> leukotriene B4 | cytoplasm | - | LAP2 [YNL045W] | -
isa MIPC | mannosylinositol phosphorylceramide A (C26) -> mannosylinositol phosphorylceramide | endoplasmic reticulum | - | - | -
dihydoorotic acid dehydrogenase | oxygen + (S)-dihydroorotate -> hydrogen peroxide + orotate | cytoplasm | - | URA1 [YKL216W] | -
amidase | 4-guanidinobutanamide + H2O -> 4-guanidinobutanoic acid + ammonium | cytoplasm | - | HER2 [YMR293C] | -
deoxyribokinase | 2-deoxy-D-ribose + ATP -> ADP + H+ + 2-deoxy-D-ribose 5-phosphate | cytoplasm | - | RBK1 [YCR036W] | -
diacylglycerol pyrophosphate phosphatase | phosphatidate + H2O -> phosphate + 2 H+ + diglyceride | cytoplasm | - | DPP1 [YDR284C] | -
deamination [spontaneous] | H2O + H+ + ATP -> ammonium + ITP | cytoplasm | - | - | -
isa acyl-CoA | hexacosanoyl-CoA -> acyl-CoA | lipid particle | - | - | -
3-hydroxyacyl-CoA dehydrogenase (3-oxodecanoyl-CoA) | H+ + 3-oxodecanoyl-CoA + NADH <-> (S)-3-hydroxydecanoyl-CoA + NAD | peroxisome | - | FOX2 [YKR009C] | -
isa MIPC | mannosylinositol phosphorylceramide A (C24) -> 0.964 mannosylinositol phosphorylceramide | endoplasmic reticulum | - | - | -
IPS phospholipase C | inositol phosphomannosylinositol phosphoceramide A (C24) + H2O -> ceramide-1 (C24) + mannose-(1D-myo-inositol 1-phosphate)2 | mitochondrion | - | ISC1 [YER019W] | -
IPS phospholipase C | inositol phosphomannosylinositol phosphoceramide A (C26) + H2O -> ceramide-1 (C26) + mannose-(1D-myo-inositol 1-phosphate)2 | mitochondrion | - | ISC1 [YER019W] | -
IPS phospholipase C | mannosylinositol phosphorylceramide B (C26) + H2O -> ceramide-2 (C26) + mannose-1D-myo-inositol 1-phosphate | mitochondrion | - | ISC1 [YER019W] | -
IPS phospholipase C | mannosylinositol phosphorylceramide C (C24) + H2O -> mannose-1D-myo-inositol 1-phosphate + ceramide-3 (C24) | mitochondrion | - | ISC1 [YER019W] | -
IPS phospholipase C | mannosylinositol phosphorylceramide C (C26) + H2O -> mannose-1D-myo-inositol 1-phosphate + ceramide-3 (C26) | mitochondrion | - | ISC1 [YER019W] | -
IPS phospholipase C | inositol phosphomannosylinositol phosphoceramide B' (C24) + H2O -> mannose-(1D-myo-inositol 1-phosphate)2 + ceramide-2' (C24) | mitochondrion | - | ISC1 [YER019W] | -
IPS phospholipase C | inositol phosphomannosylinositol phosphoceramide B' (C26) + H2O -> mannose-(1D-myo-inositol 1-phosphate)2 + ceramide-2' (C26) | mitochondrion | - | ISC1 [YER019W] | -
isa MIPC | mannosylinositol phosphorylceramide C (C26) -> mannosylinositol phosphorylceramide | endoplasmic reticulum | - | - | -
isa fatty acid | gamma-aminobutyrate -> 0.154 fatty acid | lipid particle | - | - | -
allantoinase, reaction | H2O + allantoin <-> allantoate + H+ | cytoplasm | - | DAL1 [YIR027C] | -
IPS phospholipase C | mannosylinositol phosphorylceramide B' (C24) + H2O -> ceramide-2' (C24) + mannose-1D-myo-inositol 1-phosphate | mitochondrion | - | ISC1 [YER019W] | -
adenylate kinase | ATP + AMP -> 2 ADP | mitochondrion | - | ADK2 [YER170W] | -
adenylate cyclase | ATP -> 3',5'-cyclic AMP + diphosphate | cytoplasm | - | CYR1 [YJL005W] | -
3',5'-cyclic-nucleotide phosphodiesterase | 3',5'-cyclic AMP + H2O -> AMP + H+ | cytoplasm | - | PDE1 [YGL248W] or PDE2 [YOR360C] | -
IPS phospholipase C | mannosylinositol phosphorylceramide D (C24) + H2O -> mannose-1D-myo-inositol 1-phosphate + ceramide-4 (C24) | endoplasmic reticulum | - | ISC1 [YER019W] | -
2-dehydropantoate 2-reductase | H+ + NADPH + 2-dehydropantoate -> NADP(+) + (R)-pantoate | cytoplasm | - | PAN5 [YHR063C] | -
isa MIPC | mannosylinositol phosphorylceramide B' (C26) -> mannosylinositol phosphorylceramide | endoplasmic reticulum | - | - | -
isa acyl-CoA | trans-dodec-2-enoyl-CoA -> 0.702 acyl-CoA | lipid particle | - | - | -
nucleoside triphosphatase | H2O + ATP -> ADP + phosphate + H+ | cytoplasm | - | YND1 [YER005W] | -
IPS phospholipase C | inositol-P-ceramide A (C26) + H2O -> 1D-myo-inositol 3-phosphate + ceramide-1 (C26) | mitochondrion | - | ISC1 [YER019W] | -
3-hydroxyacyl-CoA dehydrogenase (3-oxohexadecanoyl-CoA) | H+ + NADH + 3-oxopalmitoyl-CoA <-> (S)-3-hydroxypalmitoyl-CoA + NAD | peroxisome | - | FOX2 [YKR009C] | -
isa IPC | inositol-P-ceramide D (C26) -> inositol-P-ceramide | endoplasmic reticulum | - | - | -
isa IPC | inositol-P-ceramide B' (C24) -> 0.96 inositol-P-ceramide | mitochondrion | - | - | -
isa IPC | inositol-P-ceramide B (C26) -> inositol-P-ceramide | endoplasmic reticulum | - | - | -
isa IPC | inositol-P-ceramide D (C24) -> 0.96 inositol-P-ceramide | endoplasmic reticulum | - | - | -
isa IPC | inositol-P-ceramide A (C26) -> inositol-P-ceramide | endoplasmic reticulum | - | - | -
isa IPC | inositol-P-ceramide B (C24) -> 0.96 inositol-P-ceramide | endoplasmic reticulum | - | - | -
isa IPC | inositol-P-ceramide C (C26) -> inositol-P-ceramide | endoplasmic reticulum | - | - | -
isa IPC | inositol-P-ceramide A (C24) -> 0.96 inositol-P-ceramide | endoplasmic reticulum | - | - | -
isa IPC | inositol-P-ceramide B' (C26) -> inositol-P-ceramide | endoplasmic reticulum | - | - | -
isa IPC | inositol-P-ceramide C (C24) -> 0.96 inositol-P-ceramide | endoplasmic reticulum | - | - | -
isa fatty acid | octanoate -> 0.308 fatty acid | cell envelope | - | - | -
IPC synthase | ceramide-1 (C24) + 1-phosphatidyl-1D-myo-inositol -> diglyceride + inositol-P-ceramide A (C24) | Golgi | - | KEI1 [YDR367W] and AUR1 [YKL004W] | -
MIPC synthase | inositol-P-ceramide A (C24) + GDP-alpha-D-mannose -> GDP + mannosylinositol phosphorylceramide A (C24) | Golgi | - | (CSG2 [YBR036C] and SUR1 [YPL057C]) or (CSG2 [YBR036C] and CSH1 [YBR161W]) | -
isa MIPC | mannosylinositol phosphorylceramide A (C24) -> 0.964 mannosylinositol phosphorylceramide | Golgi | - | - | -
inositolphosphotransferase | mannosylinositol phosphorylceramide A (C24) + 1-phosphatidyl-1D-myo-inositol -> inositol phosphomannosylinositol phosphoceramide A (C24) + diglyceride | Golgi | - | IPT1 [YDR072C] | -
isa M(IP)2C | inositol phosphomannosylinositol phosphoceramide A (C24) -> 0.968 inositol phosphomannosylinositol phosphoceramide | Golgi | - | - | -
isa IPC | inositol-P-ceramide A (C24) -> 0.96 inositol-P-ceramide | Golgi | - | - | -
type II phosphatidylinositol 4-kinase | ATP + H+ + 1-phosphatidyl-1D-myo-inositol <-> ADP + 1-phosphatidyl-1D-myo-inositol 4-phosphate | vacuole | - | LSB6 [YJL100W] | -
type II phosphatidylinositol 4-kinase | ATP + phosphatidylinositol <-> ADP + 1-phosphatidyl-1D-myo-inositol 4-phosphate | vacuole | - | LSB6 [YJL100W] | -
isa fatty acid | linoleic acid -> 0.692 fatty acid | mitochondrion | - | - | -
isa fatty acid | hexadecanal -> 0.615 fatty acid | mitochondrion | - | - | -
isa fatty acid | palmitoleate -> 0.615 fatty acid | mitochondrion | - | - | -
isa fatty acid | palmitate -> 0.615 fatty acid | mitochondrion | - | - | -
isa fatty acid | myristoleate -> 0.538 fatty acid | mitochondrion | - | - | -
isa fatty acid | myristate -> 0.538 fatty acid | mitochondrion | - | - | -
isa fatty acid | lignoceric acid -> 0.923 fatty acid | mitochondrion | - | - | -
isa fatty acid | gamma-amino-gamma-cyanobutanoic acid -> 0.192 fatty acid | extracellular | - | - | -
isa fatty acid | 8-amino-7-oxononanoate -> 0.346 fatty acid | extracellular | - | - | -
isa fatty acid | linoleic acid -> 0.692 fatty acid | cell envelope | - | - | -
isa fatty acid | myristoleate -> 0.538 fatty acid | cell envelope | - | - | -
isa fatty acid | myristate -> 0.538 fatty acid | cell envelope | - | - | -
hydrogen peroxide reductase (thioredoxin) | hydrogen peroxide + TRX1 -> YLR043C disulphide + 2 H2O | mitochondrion | - | PRX1 [YBL064C] and TRX3 [YCR083W] | -
thioredoxin reductase (NADPH) | H+ + NADPH + YLR043C disulphide -> NADP(+) + TRX1 | mitochondrion | - | (TRX3 [YCR083W] and TRR2 [YHR106W]) or (TRX3 [YCR083W] and GLR1 [YPL091W]) | -